Pentose phosphate pathway in Faecalibacterium prausnitzii SL3/3
Subsystem of Path2Models BMID000000142355, a genome-scale metabolic model of Faecalibacterium prausnitzii SL3/3. It holds 16 reactions and 20 genes.
The model assigns no subsystems; reactions are grouped by the KEGG pathway of their KEGG reaction, so a group may be only a fragment of its pathway. Arrows are two-way because the pipeline did not curate directions.

- D-fructofuranose 1,6-bisphosphate(4-) ⇌ D-glyceraldehyde 3-phosphate + glycerone phosphate in the intracellular. D-fructose-1,6-bisphosphate D-glyceraldehyde-3-phosphate-lyase (glycerone-phosphate-forming) (EC 4.1.2.13), encoded by FPR_05820.
- pyruvate + D-glyceraldehyde 3-phosphate ⇌ 2-dehydro-3-deoxy-6-phosphonato-D-gluconate(3-) in the intracellular. 2-dehydro-3-deoxy-D-gluconate-6-phosphate D-glyceraldehyde-3-phosphate-lyase (EC 4.1.2.-, 4.1.2.14), encoded by FPR_14560.
- H(+) + 2-dehydro-3-deoxy-6-phosphonato-D-gluconate(3-) + ADP ⇌ ATP + 2-dehydro-3-deoxy-D-gluconate in the intracellular. ATP:2-dehydro-3-deoxy-D-gluconate 6-phosphotransferase (EC 2.7.1.45), encoded by FPR_14550 or FPR_31660.
- D-glyceraldehyde 3-phosphate + acetaldehyde ⇌ 2-deoxy-D-ribofuranose 5-phosphate(2-) in the intracellular. 2-deoxy-D-ribose-5-phosphate acetaldehyde-lyase (D-glyceraldehyde-3-phosphate-forming) (EC 4.1.2.4), encoded by FPR_02150.
- 2-deoxy-alpha-D-ribose 1-phosphate(2-) ⇌ 2-deoxy-D-ribofuranose 5-phosphate(2-) in the intracellular. 2-deoxy-D-ribose 1-phosphate 1,5-phosphomutase (EC 5.4.2.7), encoded by FPR_21750.
- sedoheptulose 7-phosphate(2-) + D-glyceraldehyde 3-phosphate ⇌ D-xylulose 5-phosphate(2-) + D-ribose 5-phosphate in the intracellular. Sedoheptulose-7-phosphate:D-glyceraldehyde-3-phosphate glycolaldehyde transferase (EC 2.2.1.1), encoded by FPR_10190 or FPR_10200.
- H(+) + AMP + 5-phosphoribosyl diphosphate ⇌ ATP + D-ribose 5-phosphate in the intracellular. ATP:D-ribose-5-phosphate diphosphotransferase (EC 2.7.6.1), encoded by FPR_02180.
- alpha-D-ribose 1-phosphate(2-) ⇌ D-ribose 5-phosphate in the intracellular. D-Ribose 1,5-phosphomutase (EC 5.4.2.2, 5.4.2.7), encoded by FPR_21750 or FPR_17190 or FPR_27610 or FPR_28530.
- D-ribulose 5-phosphate(2-) ⇌ D-ribose 5-phosphate in the intracellular. D-ribose-5-phosphate aldose-ketose-isomerase (EC 5.3.1.20, 5.3.1.6), encoded by FPR_06030.
- D-xylulose 5-phosphate(2-) ⇌ D-ribulose 5-phosphate(2-) in the intracellular. D-Ribulose-5-phosphate 3-epimerase (EC 5.1.3.1), encoded by FPR_17740.
- D-xylulose 5-phosphate(2-) + D-erythrose 4-phosphate(2-) ⇌ D-glyceraldehyde 3-phosphate + beta-D-fructofuranose 6-phosphate(2-) in the intracellular. D-Fructose 6-phosphate:D-glyceraldehyde-3-phosphate glycolaldehyde transferase (EC 2.2.1.1), encoded by FPR_10190 or FPR_10200.
- H(+) + D-fructofuranose 1,6-bisphosphate(4-) + ADP ⇌ ATP + beta-D-fructofuranose 6-phosphate(2-) in the intracellular. ATP:D-fructose-6-phosphate 1-phosphotransferase (EC 2.7.1.11), encoded by FPR_05540 or FPR_20390 or FPR_20400 or FPR_31070 or FPR_31640.
- H2O + D-fructofuranose 1,6-bisphosphate(4-) ⇌ beta-D-fructofuranose 6-phosphate(2-) + phosphate in the intracellular. D-Fructose-1,6-bisphosphate 1-phosphohydrolase (EC 3.1.3.11), encoded by FPR_31640 or FPR_05540 or FPR_20390 or FPR_20400 or FPR_31070.
- beta-D-fructofuranose 6-phosphate(2-) ⇌ alpha-D-glucose 6-phosphate(2-) in the intracellular. alpha-D-Glucose 6-phosphate ketol-isomerase (EC 5.3.1.9), encoded by FPR_06520.
- alpha-D-glucose 6-phosphate(2-) ⇌ beta-D-glucose 6-phosphate(2-) in the intracellular. alpha-D-Glucose 6-phosphate ketol-isomerase (EC 5.1.3.15, 5.3.1.9), encoded by FPR_06520.
- H(+) + AMP + D-fructofuranose 1,6-bisphosphate(4-) ⇌ ADP + beta-D-fructofuranose 6-phosphate(2-) in the intracellular. ADP:D-fructose-6-phosphate 1-phosphotransferase (EC 2.7.1.146), encoded by FPR_05540 or FPR_20390 or FPR_20400 or FPR_31070 or FPR_31640.